Biotin metabolism in Bacillus amyloliquefaciens subsp. plantarum CAU B946
Subsystem of Path2Models BMID000000140724, a genome-scale metabolic model of Bacillus amyloliquefaciens subsp. plantarum CAU B946. It holds 16 reactions and 18 genes.
The model assigns no subsystems; reactions are grouped by the KEGG pathway of their KEGG reaction, so a group may be only a fragment of its pathway. Arrows are two-way because the pipeline did not curate directions.

1. Biotinyl-5'-AMP:apo-[carboxylase] ligase (AMP-forming), EC 6.3.4.10, 6.3.4.11, 6.3.4.15, 6.3.4.9
   H(+) + AMP + Holo-[carboxylase] <=> biotinyl-5'-AMP + Apo-[carboxylase]  (intracellular)
   Genes: BACAU_2067

2. biotin:CoA ligase (AMP-forming), EC 6.2.1.11, 6.3.4.10, 6.3.4.11, 6.3.4.15, 6.3.4.9
   H(+) + ATP + biotin <=> diphosphate(3-) + biotinyl-5'-AMP  (intracellular)
   Genes: BACAU_2067

3. 6-Carboxyhyxanoate:CoA ligase (AMP-forming), EC 6.2.1.14
   diphosphate(3-) + AMP + pimeloyl-CoA(5-) <=> CoA + pimelate(2-) + ATP  (intracellular)
   Genes: BACAU_1786

4. dethiobiotin:sulfur sulfurtransferase, EC 2.8.1.6
   2 H(+) + dethiobiotin(1-) + 2 S-adenosyl-L-methionine + 2 e(-) + a sulfur acceptor <=> biotin + 2 5'-deoxyadenosine + 2 L-methionine zwitterion  (intracellular)
   Genes: BACAU_1783

5. 7,8-Diaminononanoate:carbon-dioxide cyclo-ligase, EC 6.3.3.3
   3 H(+) + dethiobiotin(1-) + ADP + phosphate <=> 7,8-diaminononanoate cation + CO(2) + ATP  (intracellular)
   Genes: BACAU_1784

6. 6-Carboxyhexanoyl-CoA:L-alanine C-carboxyhexanoyltransferase (decarboxylating), EC 2.3.1.47
   H(+) + L-alanine zwitterion + pimeloyl-CoA(5-) <=> 8-amino-7-oxononanoic acid zwitterion + CoA + CO(2)  (intracellular)
   Genes: BACAU_1785

7. RXN-11484.c, EC 2.3.1.47
   8-amino-7-oxononanoic acid zwitterion + CO(2) + holo-[acyl-carrier protein] <=> Pimelyl-[acyl-carrier protein] + L-alanine zwitterion  (intracellular)
   Genes: BACAU_1785

8. acyl-[acyl-carrier protein],reduced-flavodoxin:oxygen oxidoreductase (pimeloyl-[acyl-carrier protein] forming), EC 1.14.-.-
   acyl-[acyl-carrier protein] <=> Pimelyl-[acyl-carrier protein] + fatty acid anion  (intracellular)
   Genes: BACAU_1782

9. glutaryl-[acp]-methyl-ester:malonyl-[acyl-carrier protein] C-acyltransferase (decarboxylating), EC 2.3.1.179, 2.3.1.41
   CO(2) + holo-[acyl-carrier protein] + 3-Ketopimeloyl-[acp] methyl ester <=> carboxyacetyl-[acyl-carrier protein] + Glutaryl-[acp] methyl ester  (intracellular)
   Genes: BACAU_0518 or BACAU_1095

10. glutaryl-[acp]-methyl-ester:NADP+ oxidoreductase, EC 1.3.1.10
   H(+) + NADPH + Enoylglutaryl-[acp] methyl ester <=> NADP(+) + Glutaryl-[acp] methyl ester  (intracellular)
   Genes: BACAU_1134

11. 3-hydroxyglutaryl-[acp]-methyl-ester:NADP+ oxidoreductase, EC 1.1.1.100
   H(+) + NADPH + 3-Ketoglutaryl-[acp] methyl ester <=> NADP(+) + 3-Hydroxyglutaryl-[acp] methyl ester  (intracellular)
   Genes: BACAU_1545 or BACAU_1643 or BACAU_1871 or BACAU_2217 or BACAU_2653 or BACAU_3112 or BACAU_3516

12. 3-hydroxyglutaryl-[acp]-methyl-ester hydro-lyase, EC 4.2.1.59
   H2O + Enoylglutaryl-[acp] methyl ester <=> 3-Hydroxyglutaryl-[acp] methyl ester  (intracellular)
   Genes: BACAU_0362 or BACAU_3389

13. 3-hydroxypimeloyl-[acp]-methyl-ester:NADP+ oxidoreductase, EC 1.1.1.100
   H(+) + NADPH + 3-Ketopimeloyl-[acp] methyl ester <=> NADP(+) + 3-Hydroxypimeloyl-[acp] methyl ester  (intracellular)
   Genes: BACAU_1545 or BACAU_1643 or BACAU_1871 or BACAU_2217 or BACAU_2653 or BACAU_3112 or BACAU_3516

14. 3-hydroxypimeloyl-[acp]-methyl-ester hydro-lyase, EC 4.2.1.59
   H2O + Enoylpimeloyl-[acp] methyl ester <=> 3-Hydroxypimeloyl-[acp] methyl ester  (intracellular)
   Genes: BACAU_0362 or BACAU_3389

15. pimelyl-[acyl-carrier protein]-methyl-ester:NADP+ oxidoreductase, EC 1.3.1.10
   H(+) + NADPH + Enoylpimeloyl-[acp] methyl ester <=> Pimelyl-[acyl-carrier protein] methyl ester + NADP(+)  (intracellular)
   Genes: BACAU_1134

16. malonyl-[acyl-carrier protein]-methyl-ester:malonyl-[acyl-carrier protein] C-acyltransferase, EC 2.3.1.179, 2.3.1.41
   CO(2) + holo-[acyl-carrier protein] + 3-Ketoglutaryl-[acp] methyl ester <=> carboxyacetyl-[acyl-carrier protein] + Malonyl-[acp] methyl ester  (intracellular)
   Genes: BACAU_0518 or BACAU_1095